AGORA2 Streptococcus agalactiae STIR CD 24: Heme synthesis
Organism: Streptococcus agalactiae STIR CD 24
7 reactions and 1 gene.

1. Ferrochelatase, Cytosol
   Fe2+ + Protoporphyrin -> 2 H+ + Protoheme  (cytosol)
   MetaNetX MNXR70157

2. glutamate-1-semialdehyde aminotransferase, EC 5.4.3.8
   L-Glutamate 1-semialdehyde <-> 5-Amino-4-oxopentanoate  (cytosol)
   MetaNetX MNXR2422

3. Porphobilinogen Synthase, EC 4.2.1.24
   2 5-Amino-4-oxopentanoate -> 2 H2O + H+ + Porphobilinogen  (cytosol)
   Rhea 24067; KEGG R00036; MetaNetX MNXR103095

4. Hydroxymethylbilane Synthase, EC 2.5.1.61, 4.3.1.8
   H2O + 4 Porphobilinogen -> Hydroxymethylbilane + 4 Ammonium  (cytosol)
   Rhea 13188; KEGG R00084; MetaNetX MNXR100658

5. Uroporphyrinogen-Iii Synthase, EC 4.2.1.75
   Hydroxymethylbilane -> H2O + Uroporphyrinogen III  (cytosol)
   KEGG R03165; MetaNetX MNXR105139

6. Uroporphyrinogen Decarboxylase (Uroporphyrinogen Iii), EC 4.1.1.37
   4 H+ + Uroporphyrinogen III -> 4 CO2 + Coproporphyrinogen III  (cytosol)
   KEGG R03197; MetaNetX MNXR105140

7. Coproporphyrinogen Oxidase (O2 Required), EC 1.3.3.3
   Coproporphyrinogen III + 2 H+ + O2 -> 2 CO2 + 2 H2O + Protoporphyrinogen IX  (cytosol)
   Genes: SAG0128_RS112260
   Rhea 18260; KEGG R03220; MetaNetX MNXR96880